# Cardiolipin Biosynthesis CL(16:0/i-18:0/a-21:0/i-21:0) (SMP0208985)

Organism: Homo sapiens
Category: Metabolic

## Description
Cardiolipin (CL) is an important component of the inner mitochondrial membrane where it constitutes about 20% of the total lipid composition. It is essential for the optimal function of numerous enzymes that are involved in mitochondrial energy metabolism (Wikipedia). Cardiolipin biosynthesis occurs mainly in the mitochondria, but there also exists an alternative synthesis route for CDP-diacylglycerol that takes place in the endoplasmic reticulum. This second route may supplement this pathway. All membrane-localized enzymes are coloured dark green in the image. First, dihydroxyacetone phosphate (or glycerone phosphate) from glycolysis is used by the cytosolic enzyme glycerol-3-phosphate dehydrogenase [NAD(+)] to synthesize sn-glycerol 3-phosphate. Second, the mitochondrial outer membrane enzyme glycerol-3-phosphate acyltransferase esterifies an acyl-group to the sn-1 position of sn-glycerol 3-phosphate to form 1-acyl-sn-glycerol 3-phosphate (lysophosphatidic acid or LPA). Third, the enzyme 1-acyl-sn-glycerol-3-phosphate acyltransferase converts LPA into phosphatidic acid (PA or 1,2-diacyl-sn-glycerol 3-phosphate) by esterifying an acyl-group to the sn-2 position of the glycerol backbone. PA is then transferred to the inner mitochondrial membrane to continue cardiolipin synthesis. Fourth, magnesium-dependent phosphatidate cytidylyltransferase catalyzes the conversion of PA into CDP-diacylglycerol. Fifth, CDP-diacylglycerol--glycerol-3-phosphate 3-phosphatidyltransferase synthesizes phosphatidylglycerophosphate (PGP). Sixth, phosphatidylglycerophosphatase and protein-tyrosine phosphatase dephosphorylates PGP to form phosphatidylglycerol (PG). Last, cardiolipin synthase catalyzes the synthesis of cardiolipin by transferring a phosphatidyl group from a second CDP-diacylglycerol to PG. It requires a divalent metal cation cofactor.

## Reactions among these elements
1. Dihydroxyacetone phosphate + NADH => Glycerol 3-phosphate + NAD; catalysed by Glycerol-3-phosphate dehydrogenase [NAD(+)], cytoplasmic (GPD1)

## Proteins
Glycerol-3-phosphate dehydrogenase [NAD(+)], cytoplasmic (GPD1, P21695); 1-Acyl-sn-glycerol-3-phosphate acyltransferase epsilon (AGPAT5, Q9NUQ2); Phosphatidate cytidylyltransferase 2 (CDS2, O95674); CDP-diacylglycerol--glycerol-3-phosphate 3-phosphatidyltransferase, mitochondrial (PGS1, Q32NB8); Phosphatidylglycerophosphatase and protein-tyrosine phosphatase 1 (PTPMT1, Q8WUK0); Cardiolipin synthase (CRLS1, Q9UJA2); Glycerol-3-phosphate acyltransferase

## Genes in the diagram
GPAM

## Metabolites
CDP-DG(a-21:0/i-21:0); Coenzyme A; Cytidine monophosphate; Cytidine triphosphate; Dihydroxyacetone phosphate; Glycerol 3-phosphate; Hydrogen Ion; Isooctadecanoyl-CoA; LysoPA(16:0/0:0); NAD; NADH; PG(16:0/16:0); Phosphate; Pyrophosphate; Water

## References
PMID 16678169, PMID 21173190, PMID 22409430, PMID 18238778, PMID 16460752, PMID 24549054, PMID 7772607, PMID 14702039, PMID 17974005